Valine, leucine and isoleucine biosynthesis in an organism or community that the file does not name
Subsystem of cvulgaris_SEED_model (BioSystemsUM/merlinv4_paper), a genome-scale metabolic model of an organism or community that the file does not name. It holds 8 reactions and 7 genes.
The model file names no subsystems; reactions are grouped by the subsystem or pathway that their identifiers have in BiGG, VMH, KEGG or MetaCyc, so a group may be only a fragment of its pathway.

reaction | equation | compartment | EC | gene rule | PMID
rxn02811_d0: 3-Isopropylmalate hydro-lyase | 3-Isopropylmalate ⇌ H2O + 2-Isopropylmaleate | stroma_0 | 4.2.1.33 | maker_Scaffold_536-augustus-gene-0.34-mRNA-1 or maker_Scaffold_131-augustus-gene-0.51-mRNA-1 | -
rxn02789_d0: 2-Isopropylmalate hydro-lyase | 2-Isopropylmalate ⇌ H2O + 2-Isopropylmaleate | stroma_0 | 4.2.1.33 | maker_Scaffold_131-augustus-gene-0.51-mRNA-1 or maker_Scaffold_536-augustus-gene-0.34-mRNA-1 | -
rxn03062_d0: 3-Isopropylmalate:NAD+ oxidoreductase | NAD + 3-Isopropylmalate ⇌ NADH + H+ + 2-isopropyl-3-oxosuccinate | stroma_0 | 1.1.1.85 | maker_Scaffold_595-snap-gene-0.32-mRNA-1 | -
rxn01208_d0: 2-Oxo-4-methyl-3-carboxypentanoate decarboxylation | H+ + 2-isopropyl-3-oxosuccinate → CO2 + 4MOP | stroma_0 | - | unknown gene | -
rxn08043_d0: pyruvate 2 oxobutanoate acetaldehydetransferase decarboxylating d0 | Pyruvate + H+ + 2-Oxobutyrate → CO2 + 2-Aceto-2-hydroxybutanoate | stroma_0 | 2.2.1.6 | genemark_Scaffold_520-abinit-gene-0.51-mRNA-1 or maker_Scaffold_65-augustus-gene-0.278-mRNA-1 | -
rxn15021_d0: pyruvate pyruvate acetaldehydetransferase decarboxylating d0 | 2 Pyruvate + H+ → CO2 + (2S)-2-hydroxy-2-methyl-3-oxobutanoate | stroma_0 | 2.2.1.6, 4.1.3.18 | genemark_Scaffold_520-abinit-gene-0.51-mRNA-1 or maker_Scaffold_65-augustus-gene-0.278-mRNA-1 | -
rxn19545_d0: 2 3 Dihydroxy 3 methylvalerate dehydratase d0 | 2,3-Dihydroxy-3-methylvalerate → H2O + 3MOP | stroma_0 | 4.2.1.9 | maker_Scaffold_449-augustus-gene-0.26-mRNA-1 | -
rxn27497_d0: 3 carboxy 3 hydroxy 4 methylpentanoate 3 methyl 2 oxobutanoate lyase CoA acetylating d0 | H2O + Acetyl-CoA + 3-Methyl-2-oxobutanoate → CoA + H+ + 2-Isopropylmalate | stroma_0 | 2.3.3.13, 4.1.3.12 | maker_Scaffold_757-snap-gene-0.22-mRNA-1 | -